AGORA2 Lactobacillus paracasei LPC 37: Terpenoid backbone biosynthesis
Organism: Lactobacillus paracasei LPC 37
7 reactions and 7 genes.
Reactions are grouped by the subsystem they have in other AGORA2 strains.

1. 4-(cytidine 5-diphospho)-2-C-methyl-D-erythritol kinase (CDPMEK), EC 2.7.1.148
   4-(cytidine 5-diphospho)-2-C-methyl-D-erythritol + ATP => 2-phospho-4-(cytidine 5-diphospho)-2-C-methyl-D-erythritol + ADP + proton  (cytoplasm)
   Genes: LCALPC37_RS10920

2. geranylgeranyltranstransferase (GGTT), EC 2.5.1.81
   2-trans,6-trans,10-trans-geranylgeranyl diphosphate(3-) + Isopentenyl diphosphate => all-trans-Pentaprenyl diphosphate + Diphosphate  (cytoplasm)
   Genes: LCALPC37_RS06550 or LCALPC37_RS03535 or LCALPC37_RS06555

3. trans-pentaprenyltranstransferase (PPTT), EC 2.5.1.90
   Isopentenyl diphosphate + all-trans-Pentaprenyl diphosphate => all-trans-Hexaprenyl diphosphate + Diphosphate  (cytoplasm)
   Genes: LCALPC37_RS03535 or LCALPC37_RS06550 or LCALPC37_RS06555

4. trans-hexaprenyltranstransferase (HEXTT), EC 2.5.1.30
   all-trans-Hexaprenyl diphosphate + Isopentenyl diphosphate => all-trans-Heptaprenyl diphosphate + Diphosphate  (cytoplasm)
   Genes: (LCALPC37_RS03535 or LCALPC37_RS06550) and LCALPC37_RS06555

5. all-trans-Heptaprenyltransferase (HETT), EC 2.5.1.90
   all-trans-Heptaprenyl diphosphate + Isopentenyl diphosphate => all-trans-Octaprenyl diphosphate + Diphosphate  (cytoplasm)

6. dimethylallyl-diphosphate:leachianone-G 2-dimethylallyltransferase (LCNGDMAT)
   Dimethylallyl diphosphate + Leachianone G <=> Diphosphate + Sophoraflavanone G  (cytoplasm)
   Genes: LCALPC37_RS10450

7. S-prenyl-L-cysteine:oxygen oxidoreductase (PCYSOR)
   Water + O2 + Prenyl-L-cysteine => L-cysteine + Hydrogen peroxide + Prenal  (cytoplasm)
   Genes: WP_003570301.1 or WP_003570000.1

Genes: LCALPC37_RS10920, LCALPC37_RS06550, LCALPC37_RS03535, LCALPC37_RS06555, LCALPC37_RS10450, WP_003570301.1, WP_003570000.1